N10-formyl-tetrahydrofolate biosynthesis in an organism or community that the file does not name
Subsystem of Generated from BioCyc Pathway/Genome Database (streppneumo/isp), a genome-scale metabolic model of an organism or community that the file does not name. It holds 7 reactions.
The model file names no subsystems; reactions are grouped by the subsystem or pathway that their identifiers have in BiGG, VMH, KEGG or MetaCyc, so a group may be only a fragment of its pathway.

reaction | equation | compartment | EC | gene rule | PMID
HOMOCYSMETB12-RXN: 5-Methyltetrahydrofolate:L-homocysteine S-methyltransferase | L-homocysteine: C4H9NO2S + 5-methyl-tetrahydrofolate: C20H23N7O6 -> L-methionine: C5H11NO2S + tetrahydrofolate: C19H21N7O6 | CCO-CYTOSOL | - | - | -
GLYOHMETRANS-RXN: 5,10-Methylenetetrahydrofolate:glycine hydroxymethyltransferase | L-serine: C3H7NO3 + tetrahydrofolate: C19H21N7O6 <-> 5,10-methylenetetrahydrofolate: C20H21N7O6 + glycine: C2H5NO2 + H2O: H2O | CCO-CYTOSOL | - | - | -
GCVMULTI-RXN: glycine synthase | glycine: C2H5NO2 + tetrahydrofolate: C19H21N7O6 + NAD+: C21H26N7O14P2 -> 5,10-methylenetetrahydrofolate: C20H21N7O6 + ammonia: H3N + CO2: CO2 + NADH: C21H27N7O14P2 + H+: H | CCO-CYTOSOL | - | - | -
THYMIDYLATESYN-RXN: 5,10-Methylenetetrahydrofolate:dUMP C-methyltransferase | 5,10-methylenetetrahydrofolate: C20H21N7O6 + dUMP: C9H11N2O8P <-> dTMP: C10H13N2O8P + 7,8-dihydrofolate: C19H19N7O6 | CCO-CYTOSOL | - | - | -
DIHYDROFOLATEREDUCT-RXN: 5,6,7,8-Tetrahydrofolate:NADP+ oxidoreductase | H+: H + NADPH: C21H26N7O17P3 + 7,8-dihydrofolate: C19H19N7O6 -> NADP+: C21H25N7O17P3 + tetrahydrofolate: C19H21N7O6 | CCO-CYTOSOL | - | - | -
METHYLENETHFDEHYDROG-NADP-RXN: 5,10-methylenetetrahydrofolate:NADP+ oxidoreductase | 5,10-methylenetetrahydrofolate: C20H21N7O6 + NADP+: C21H25N7O17P3 <-> NADPH: C21H26N7O17P3 + 5,10-methenyltetrahydrofolate: C20H20N7O6 | CCO-CYTOSOL | - | - | -
METHENYLTHFCYCLOHYDRO-RXN: 5,10-Methenyltetrahydrofolate 5-hydrolase(decyclizing) | H2O: H2O + 5,10-methenyltetrahydrofolate: C20H20N7O6 <-> H+: H + 10-formyl-tetrahydrofolate: C20H21N7O7 | CCO-CYTOSOL | - | - | -